Glycerophospholipid metabolism in an organism or community that the file does not name
Subsystem of SRR9274674.asm1 (Gibbons-Lab/2021_microbiome_course_data), a genome-scale metabolic model of an organism or community that the file does not name. It holds 110 reactions and 20 genes.
The model file names no subsystems; reactions are grouped by the subsystem or pathway that their identifiers have in BiGG, VMH, KEGG or MetaCyc, so a group may be only a fragment of its pathway.

1. 2-acyl-glycerophospho-ethanolamine acyltransferase (n-C14:0)
   2-Acyl-sn-glycero-3-phosphoethanolamine (n-C14:0) + ATP + Tetradecanoate (n-C14:0) → AMP + Phosphatidylethanolamine (ditetradecanoyl, n-C14:0) + Diphosphate  (cytosol)
   Genes: k141_270_204 or k141_300_15
   MetaNetX MNXR94758

2. 2-acyl-glycerophospho-ethanolamine acyltransferase (n-C16:0), EC 2.3.1.40
   2-Acyl-sn-glycero-3-phosphoethanolamine (n-C16:0) + ATP + Hexadecanoate (n-C16:0) → AMP + Phosphatidylethanolamine (dihexadecanoyl, n-C16:0) + Diphosphate  (cytosol)
   Genes: k141_270_204 or k141_300_15
   MetaNetX MNXR94760

3. 2-acyl-glycerophospho-ethanolamine acyltransferase (n-C18:0), EC 2.3.1.40
   2-Acyl-sn-glycero-3-phosphoethanolamine (n-C18:0) + ATP + Octadecanoate (n-C18:0) → AMP + Phosphatidylethanolamine (dioctadecanoyl, n-C18:0) + Diphosphate  (cytosol)
   Genes: k141_270_204 or k141_300_15
   MetaNetX MNXR94762

4. 2-acyl-glycerophospho-ethanolamine acyltransferase (n-C18:1)
   2-Acyl-sn-glycero-3-phosphoethanolamine (n-C18:1) + ATP + Octadecenoate (n-C18:1) → AMP + Phosphatidylethanolamine (dioctadec-11-enoyl, n-C18:1) + Diphosphate  (cytosol)
   Genes: k141_270_204 or k141_300_15
   MetaNetX MNXR94763

5. 2-acyl-glycerophospho-glycerol acyltransferase (n-C18:1)
   2-Acyl-sn-glycero-3-phosphoglycerol (n-C18:1) + ATP + Octadecenoate (n-C18:1) → AMP + Phosphatidylglycerol (dioctadec-11-enoyl, n-C18:1) + Diphosphate  (cytosol)
   Genes: k141_270_204 or k141_300_15
   MetaNetX MNXR94777

6. Acyl-(acyl carrier protein):phosphate acyltransferase (C12:0)
   Dodecanoyl-ACP (n-C12:0ACP) + H+ + Phosphate → Acyl carrier protein + Dodecanoly-phosphate (n-C12:0)  (cytosol)
   Genes: k141_135_32
   MetaNetX MNXR95395

7. Acylphosphatase (C12:0)
   Dodecanoly-phosphate (n-C12:0) + H2O → Dodecanoate (n-C12:0) + 2 H+ + Phosphate  (cytosol)
   MetaNetX MNXR95876

8. 2-acyl-glycerophospho-ethanolamine acyltransferase (n-C12:0)
   2-Acyl-sn-glycero-3-phosphoethanolamine (n-C12:0) + ATP + Dodecanoate (n-C12:0) → AMP + Phosphatidylethanolamine (didodecanoyl, n-C12:0) + Diphosphate  (cytosol)
   Genes: k141_270_204 or k141_300_15
   MetaNetX MNXR94757

9. 2-acyl-glycerophospho-glycerol acyltransferase (n-C12:0)
   2-Acyl-sn-glycero-3-phosphoglycerol (n-C12:0) + ATP + Dodecanoate (n-C12:0) → AMP + Phosphatidylglycerol (didodecanoyl, n-C12:0) + Diphosphate  (cytosol)
   Genes: k141_270_204 or k141_300_15
   MetaNetX MNXR94771

10. Acyl-(acyl carrier protein):phosphate acyltransferase (C14:1)
   H+ + Phosphate + Cis-tetradec-7-enoyl-[acyl-carrier protein] (n-C14:1) → Acyl carrier protein + Tetradecanoyl-phosphate (n-C14:1)  (cytosol)
   Genes: k141_135_32
   MetaNetX MNXR95397

11. Acylphosphatase (C14:1)
   H2O + Tetradecanoyl-phosphate (n-C14:1) → 2 H+ + Phosphate + Tetradecenoate (n-C14:1)  (cytosol)
   MetaNetX MNXR95878

12. 2-acyl-glycerophospho-ethanolamine acyltransferase (n-C14:1)
   2-Acyl-sn-glycero-3-phosphoethanolamine (n-C14:1) + ATP + Tetradecenoate (n-C14:1) → AMP + Phosphatidylethanolamine (ditetradec-7-enoyl, n-C14:1) + Diphosphate  (cytosol)
   Genes: k141_270_204 or k141_300_15
   MetaNetX MNXR94759

13. 2-acyl-glycerophospho-glycerol acyltransferase (n-C14:1)
   2-Acyl-sn-glycero-3-phosphoglycerol (n-C14:1) + ATP + Tetradecenoate (n-C14:1) → AMP + Phosphatidylglycerol (ditetradec-7-enoyl, n-C14:1) + Diphosphate  (cytosol)
   Genes: k141_270_204 or k141_300_15
   MetaNetX MNXR94773

14. Acyl-(acyl carrier protein):phosphate acyltransferase (C16:1)
   H+ + Cis-hexadec-9-enoyl-[acyl-carrier protein] (n-C16:1) + Phosphate → Acyl carrier protein + Hexadecanoyl-phosphate (n-C16:1)  (cytosol)
   Genes: k141_135_32
   MetaNetX MNXR95399

15. Acylphosphatase (C16:1)
   H2O + Hexadecanoyl-phosphate (n-C16:1) → 2 H+ + Hexadecenoate (n-C16:1) + Phosphate  (cytosol)
   MetaNetX MNXR95880

16. 2-acyl-glycerophospho-ethanolamine acyltransferase (n-C16:1)
   2-Acyl-sn-glycero-3-phosphoethanolamine (n-C16:1) + ATP + Hexadecenoate (n-C16:1) → AMP + Phosphatidylethanolamine (dihexadec-9enoyl, n-C16:1) + Diphosphate  (cytosol)
   Genes: k141_270_204 or k141_300_15
   MetaNetX MNXR94761

17. 2-acyl-glycerophospho-glycerol acyltransferase (n-C16:1)
   2-Acyl-sn-glycero-3-phosphoglycerol (n-C16:1) + ATP + Hexadecenoate (n-C16:1) → AMP + Phosphatidylglycerol (dihexadec-9-enoyl, n-C16:1) + Diphosphate  (cytosol)
   Genes: k141_270_204 or k141_300_15
   MetaNetX MNXR94775

18. Glycerol 3 phosphate dehydrogenase  NAD, EC 1.1.1.8, 1.1.1.94
   Dihydroxyacetone phosphate + H+ + Nicotinamide adenine dinucleotide - reduced ⇌ Glycerol 3-phosphate + Nicotinamide adenine dinucleotide  (cytosol)
   Genes: k141_296_16
   Rhea 11092, 11093; KEGG R00842; MetaNetX MNXR99876

19. Glycerol-3-phosphate acyltransferase (C12:0), EC 2.3.1.15
   Dodecanoyl-ACP (n-C12:0ACP) + Glycerol 3-phosphate → 1-dodecanoyl-sn-glycerol 3-phosphate + Acyl carrier protein  (cytosol)
   Genes: k141_135_32
   MetaNetX MNXR99854

20. 1-tetradecanoyl-sn-glycerol 3-phosphate O-acyltransferase (n-C12:0), EC 2.3.1.51
   1-dodecanoyl-sn-glycerol 3-phosphate + Dodecanoyl-ACP (n-C12:0ACP) → Acyl carrier protein + 1,2-didodecanoyl-sn-glycerol 3-phosphate  (cytosol)
   Genes: k141_355_51 or k141_83_208
   MetaNetX MNXR95558

21. CDP-diacylglycerol synthetase (n-C12:0), EC 2.7.7.41
   CTP + H+ + 1,2-didodecanoyl-sn-glycerol 3-phosphate → CDP-1,2-didodecanoylglycerol + Diphosphate  (cytosol)
   Genes: k141_355_50 or k141_62_35
   MetaNetX MNXR97154

22. Phosphatidylglycerol synthase (n-C12:0), EC 2.7.8.5
   CDP-1,2-didodecanoylglycerol + Glycerol 3-phosphate → CMP + H+ + Phosphatidylglycerophosphate (didodecanoyl, n-C12:0)  (cytosol)
   MetaNetX MNXR102589

23. Phosphatidylglycerol phosphate phosphatase (n-C14:0), EC 3.1.3.27
   H2O + Phosphatidylglycerophosphate (didodecanoyl, n-C12:0) → Phosphatidylglycerol (didodecanoyl, n-C12:0) + Phosphate  (cytosol)
   Genes: k141_146_10 or k141_271_18
   MetaNetX MNXR102560

24. Phosphatidylserine syntase (n-C12:0), EC 2.7.8.8
   CDP-1,2-didodecanoylglycerol + L-Serine → CMP + H+ + Phosphatidylserine (didodecanoyl, n-C12:0)  (cytosol)
   Genes: k141_271_20 or k141_38_35
   MetaNetX MNXR103266

25. Phosphatidylserine decarboxylase (n-C12:0), EC 4.1.1.65
   H+ + Phosphatidylserine (didodecanoyl, n-C12:0) → CO2 + Phosphatidylethanolamine (didodecanoyl, n-C12:0)  (cytosol)
   Genes: k141_38_34
   MetaNetX MNXR103229

26. Phosphatidate phosphatase (n-C12:0)
   H2O + 1,2-didodecanoyl-sn-glycerol 3-phosphate → 1,2-Diacyl-sn-glycerol (didodecanoyl, n-C12:0) + Phosphate  (cytosol)
   Genes: k141_146_10
   MetaNetX MNXR102347

27. Diacylglycerol kinase (n-C12:0)
   1,2-Diacyl-sn-glycerol (didodecanoyl, n-C12:0) + ATP → ADP + H+ + 1,2-didodecanoyl-sn-glycerol 3-phosphate  (cytosol)
   MetaNetX MNXR97091

28. Glycerol-3-phosphate acyltransferase (C14:1), EC 2.3.1.15
   Glycerol 3-phosphate + Cis-tetradec-7-enoyl-[acyl-carrier protein] (n-C14:1) → 1-tetradec-7-enoyl-sn-glycerol 3-phosphate + Acyl carrier protein  (cytosol)
   Genes: k141_135_32
   MetaNetX MNXR99856

29. 1-tetradec-7-enoyl-sn-glycerol 3-phosphate O-acyltransferase (n-C14:1), EC 2.3.1.51
   1-tetradec-7-enoyl-sn-glycerol 3-phosphate + Cis-tetradec-7-enoyl-[acyl-carrier protein] (n-C14:1) → Acyl carrier protein + 1,2-ditetradec-7-enoyl-sn-glycerol 3-phosphate  (cytosol)
   Genes: k141_83_208
   MetaNetX MNXR95560

30. CDP-diacylglycerol synthetase (n-C14:1), EC 2.7.7.41
   CTP + H+ + 1,2-ditetradec-7-enoyl-sn-glycerol 3-phosphate → CDP-1,2-ditetradec-7-enoylglycerol + Diphosphate  (cytosol)
   Genes: k141_355_50 or k141_62_35
   MetaNetX MNXR97156

31. Phosphatidylglycerol synthase (n-C14:1)
   CDP-1,2-ditetradec-7-enoylglycerol + Glycerol 3-phosphate → CMP + H+ + Phosphatidylglycerophosphate (ditetradec-7-enoyl, n-C14:1)  (cytosol)
   MetaNetX MNXR102591

32. Phosphatidylglycerol phosphate phosphatase (n-C14:1)
   H2O + Phosphatidylglycerophosphate (ditetradec-7-enoyl, n-C14:1) → Phosphatidylglycerol (ditetradec-7-enoyl, n-C14:1) + Phosphate  (cytosol)
   Genes: k141_146_10 or k141_271_18
   MetaNetX MNXR102562

33. Phosphatidylserine syntase (n-C14:1)
   CDP-1,2-ditetradec-7-enoylglycerol + L-Serine → CMP + H+ + Phosphatidylserine (ditetradec-7-enoyl, n-C14:1)  (cytosol)
   Genes: k141_271_20 or k141_38_35
   MetaNetX MNXR103268

34. Phosphatidylserine decarboxylase (n-C14:1)
   H+ + Phosphatidylserine (ditetradec-7-enoyl, n-C14:1) → CO2 + Phosphatidylethanolamine (ditetradec-7-enoyl, n-C14:1)  (cytosol)
   Genes: k141_38_34
   MetaNetX MNXR103231

35. Phosphatidate phosphatase (n-C14:1)
   H2O + 1,2-ditetradec-7-enoyl-sn-glycerol 3-phosphate → 1,2-Diacyl-sn-glycerol (ditetradec-7-enoyl, n-C14:1) + Phosphate  (cytosol)
   Genes: k141_146_10
   MetaNetX MNXR102349

36. Diacylglycerol kinase (n-C14:1)
   1,2-Diacyl-sn-glycerol (ditetradec-7-enoyl, n-C14:1) + ATP → ADP + H+ + 1,2-ditetradec-7-enoyl-sn-glycerol 3-phosphate  (cytosol)
   MetaNetX MNXR97093

37. Glycerol-3-phosphate acyltransferase (C16:1), EC 2.3.1.15
   Glycerol 3-phosphate + Cis-hexadec-9-enoyl-[acyl-carrier protein] (n-C16:1) → 1-hexadec-9-enoyl-sn-glycerol 3-phosphate + Acyl carrier protein  (cytosol)
   Genes: k141_135_32
   MetaNetX MNXR99859

38. 1-hexadec-7-enoyl-sn-glycerol 3-phosphate O-acyltransferase (n-C16:1), EC 2.3.1.51
   1-hexadec-9-enoyl-sn-glycerol 3-phosphate + Cis-hexadec-9-enoyl-[acyl-carrier protein] (n-C16:1) → Acyl carrier protein + 1,2-dihexadec-9-enoyl-sn-glycerol 3-phosphate  (cytosol)
   Genes: k141_355_51 or k141_83_208
   MetaNetX MNXR95564

39. CDP-diacylglycerol synthetase (n-C16:1), EC 2.7.7.41
   CTP + H+ + 1,2-dihexadec-9-enoyl-sn-glycerol 3-phosphate → CDP-1,2-dihexadec-9-enoylglycerol + Diphosphate  (cytosol)
   Genes: k141_355_50 or k141_62_35
   MetaNetX MNXR97159

40. Phosphatidylglycerol synthase (n-C16:1), EC 2.7.8.5
   CDP-1,2-dihexadec-9-enoylglycerol + Glycerol 3-phosphate → CMP + H+ + Phosphatidylglycerophosphate (dihexadec-9-enoyl, n-C16:1)  (cytosol)
   MetaNetX MNXR102594

41. Phosphatidylglycerol phosphate phosphatase (n-C16:1), EC 3.1.3.27
   H2O + Phosphatidylglycerophosphate (dihexadec-9-enoyl, n-C16:1) → Phosphatidylglycerol (dihexadec-9-enoyl, n-C16:1) + Phosphate  (cytosol)
   Genes: k141_146_10 or k141_271_18
   MetaNetX MNXR102565

42. Phosphatidylserine syntase (n-C16:1), EC 2.7.8.8
   CDP-1,2-dihexadec-9-enoylglycerol + L-Serine → CMP + H+ + Phosphatidylserine (dihexadec-9-enoyl, n-C16:1)  (cytosol)
   Genes: k141_271_20 or k141_38_35
   MetaNetX MNXR103270

43. Phosphatidylserine decarboxylase (n-C16:1), EC 4.1.1.65
   H+ + Phosphatidylserine (dihexadec-9-enoyl, n-C16:1) → CO2 + Phosphatidylethanolamine (dihexadec-9enoyl, n-C16:1)  (cytosol)
   Genes: k141_38_34
   MetaNetX MNXR103233

44. Phosphatidate phosphatase (n-C16:1)
   H2O + 1,2-dihexadec-9-enoyl-sn-glycerol 3-phosphate → 1,2-Diacyl-sn-glycerol (dihexadec-9-enoyl, n-C16:1) + Phosphate  (cytosol)
   Genes: k141_146_10
   MetaNetX MNXR102353

45. Diacylglycerol kinase (n-C16:1)
   1,2-Diacyl-sn-glycerol (dihexadec-9-enoyl, n-C16:1) + ATP → ADP + H+ + 1,2-dihexadec-9-enoyl-sn-glycerol 3-phosphate  (cytosol)
   MetaNetX MNXR97097

46. Phosphatidylglycerol synthase (n-C14:0)
   CDP-1,2-ditetradecanoylglycerol + Glycerol 3-phosphate → CMP + H+ + Phosphatidylglycerophosphate (ditetradecanoyl, n-C14:0)  (cytosol)
   MetaNetX MNXR102590

47. Phosphatidylglycerol phosphate phosphatase (n-C14:0)
   H2O + Phosphatidylglycerophosphate (ditetradecanoyl, n-C14:0) → Phosphatidylglycerol (ditetradecanoyl, n-C14:0) + Phosphate  (cytosol)
   Genes: k141_146_10 or k141_271_18
   MetaNetX MNXR102561

48. Phosphatidylglycerol synthase (n-C16:0), EC 2.7.8.5
   CDP-1,2-dihexadecanoylglycerol + Glycerol 3-phosphate → CMP + H+ + Phosphatidylglycerophosphate (dihexadecanoyl, n-C16:0)  (cytosol)
   Genes: k141_271_20
   MetaNetX MNXR102592

49. Phosphatidylglycerol phosphate phosphatase (n-C16:0), EC 3.1.3.27
   H2O + Phosphatidylglycerophosphate (dihexadecanoyl, n-C16:0) → Phosphatidylglycerol (dihexadecanoyl, n-C16:0) + Phosphate  (cytosol)
   Genes: k141_146_10 or k141_271_18
   MetaNetX MNXR102563

50. Cardiolipin synthase (n-C16:0)
   2 Phosphatidylglycerol (dihexadecanoyl, n-C16:0) ⇌ Cardiolipin (tetrahexadecanoyl, n-C16:0) + Glycerol  (cytosol)
   Genes: k141_62_6
   MetaNetX MNXR96784

51. Phosphatidylglycerol synthase (n-C18:0), EC 2.7.8.5
   CDP-1,2-dioctadecanoylglycerol + Glycerol 3-phosphate → CMP + H+ + Phosphatidylglycerophosphate (dioctadecanoyl, n-C18:0)  (cytosol)
   MetaNetX MNXR102595

52. Phosphatidylglycerol phosphate phosphatase (n-C18:0), EC 3.1.3.27
   H2O + Phosphatidylglycerophosphate (dioctadecanoyl, n-C18:0) → Phosphatidylglycerol (dioctadecanoyl, n-C18:0) + Phosphate  (cytosol)
   Genes: k141_146_10 or k141_271_18
   MetaNetX MNXR102566

53. Phosphatidylglycerol synthase (n-C18:1), EC 2.7.8.5
   CDP-1,2-dioctadec-11-enoylglycerol + Glycerol 3-phosphate → CMP + H+ + Phosphatidylglycerophosphate (dioctadec-11-enoyl, n-C18:1)  (cytosol)
   MetaNetX MNXR102596

54. Phosphatidylglycerol phosphate phosphatase (n-C18:1), EC 3.1.3.27
   H2O + Phosphatidylglycerophosphate (dioctadec-11-enoyl, n-C18:1) → Phosphatidylglycerol (dioctadec-11-enoyl, n-C18:1) + Phosphate  (cytosol)
   Genes: k141_146_10 or k141_271_18
   MetaNetX MNXR102567

55. Glycerophosphodiester phosphodiesterase (Glycerophosphoglycerol), EC 3.1.4.46
   Glycerophosphoglycerol + H2O → Glycerol 3-phosphate + Glycerol + H+  (cytosol)
   Genes: k141_397_35 or k141_83_83 or k141_83_84
   MetaNetX MNXR100413

56. Lysophospholipase L2 (2-acylglycerophosphoethanolamine, n-C12:0)
   2-Acyl-sn-glycero-3-phosphoethanolamine (n-C12:0) + H2O → Dodecanoate (n-C12:0) + Sn-Glycero-3-phosphoethanolamine + H+  (cytosol)
   MetaNetX MNXR101183

57. Glycerophosphodiester phosphodiesterase (Glycerophosphoethanolamine), EC 3.1.4.2, 3.1.4.46
   Sn-Glycero-3-phosphoethanolamine + H2O → Ethanolamine + Glycerol 3-phosphate + H+  (cytosol)
   Genes: k141_397_35 or k141_83_173 or k141_83_83 or k141_83_84
   Rhea 29319, 29320; KEGG R01470; MetaNetX MNXR100411

58. Lysophospholipase L2 (2-acylglycerophosphoethanolamine, n-C14:1)
   2-Acyl-sn-glycero-3-phosphoethanolamine (n-C14:1) + H2O → Sn-Glycero-3-phosphoethanolamine + H+ + Tetradecenoate (n-C14:1)  (cytosol)
   MetaNetX MNXR101185

59. Lysophospholipase L2 (2-acylglycerophosphoethanolamine, n-C16:1)
   2-Acyl-sn-glycero-3-phosphoethanolamine (n-C16:1) + H2O → Sn-Glycero-3-phosphoethanolamine + H+ + Hexadecenoate (n-C16:1)  (cytosol)
   MetaNetX MNXR101187

60. Phosphatidylglycerol phosphate phosphatase (periplasm, n-C14:0), EC 3.1.3.27
   H2O + Phosphatidylglycerophosphate (didodecanoyl, n-C12:0) → Phosphatidylglycerol (didodecanoyl, n-C12:0) + Phosphate  (periplasm)
   Genes: k141_146_10 or k141_271_18
   MetaNetX MNXR102560

61. Cardiolipin synthase (periplasmic, n-C12:0)
   2 Phosphatidylglycerol (didodecanoyl, n-C12:0) ⇌ Cardiolipin (tetradodecanoyl, n-C12:0) + Glycerol  (periplasm)
   Genes: k141_107_27 or k141_409_89 or k141_62_6
   MetaNetX MNXR96781

62. Cardiolipin hydrolase (periplasm, n-C12:0)
   Cardiolipin (tetradodecanoyl, n-C12:0) + H2O → H+ + 1,2-didodecanoyl-sn-glycerol 3-phosphate + Phosphatidylglycerol (didodecanoyl, n-C12:0)  (periplasm)
   MetaNetX MNXR96774

63. Phosphatidate phosphatase (periplasmic, n-C12:0)
   H2O + 1,2-didodecanoyl-sn-glycerol 3-phosphate → 1,2-Diacyl-sn-glycerol (didodecanoyl, n-C12:0) + Phosphate  (periplasm)
   Genes: k141_146_10
   MetaNetX MNXR102347

64. Phospholipase A1 (phosphatidylglycerol, n-C12:0) (periplasm)
   H2O + Phosphatidylglycerol (didodecanoyl, n-C12:0) → 2-Acyl-sn-glycero-3-phosphoglycerol (n-C12:0) + Dodecanoate (n-C12:0) + H+  (periplasm)
   MetaNetX MNXR102981

65. Cardiolipin synthase (periplasmic, n-C14:0)
   2 Phosphatidylglycerol (ditetradecanoyl, n-C14:0) ⇌ Cardiolipin (tetratetradecanoyl, n-C14:0) + Glycerol  (periplasm)
   Genes: k141_107_27 or k141_409_89 or k141_62_6
   MetaNetX MNXR96782

66. Cardiolipin hydrolase (periplasm, n-C14:0)
   Cardiolipin (tetratetradecanoyl, n-C14:0) + H2O → H+ + 1,2-ditetradecanoyl-sn-glycerol 3-phosphate + Phosphatidylglycerol (ditetradecanoyl, n-C14:0)  (periplasm)
   MetaNetX MNXR96775

67. Phosphatidate phosphatase (periplasmic, n-C14:0)
   H2O + 1,2-ditetradecanoyl-sn-glycerol 3-phosphate → 1,2-Diacyl-sn-glycerol (ditetradecanoyl, n-C14:0) + Phosphate  (periplasm)
   Genes: k141_146_10
   MetaNetX MNXR102348

68. Cardiolipin synthase (periplasmic, n-C14:1)
   2 Phosphatidylglycerol (ditetradec-7-enoyl, n-C14:1) ⇌ Cardiolipin (tetratetradec-7-enoyl, n-C14:1) + Glycerol  (periplasm)
   Genes: k141_107_27 or k141_409_89 or k141_62_6
   MetaNetX MNXR96783

69. Cardiolipin hydrolase (periplasm, n-C14:1)
   Cardiolipin (tetratetradec-7-enoyl, n-C14:1) + H2O → H+ + 1,2-ditetradec-7-enoyl-sn-glycerol 3-phosphate + Phosphatidylglycerol (ditetradec-7-enoyl, n-C14:1)  (periplasm)
   MetaNetX MNXR96776

70. Phosphatidate phosphatase (periplasmic, n-C14:1)
   H2O + 1,2-ditetradec-7-enoyl-sn-glycerol 3-phosphate → 1,2-Diacyl-sn-glycerol (ditetradec-7-enoyl, n-C14:1) + Phosphate  (periplasm)
   Genes: k141_146_10
   MetaNetX MNXR102349

71. Phospholipase A1 (phosphatidylglycerol, n-C14:1) (periplasm)
   H2O + Phosphatidylglycerol (ditetradec-7-enoyl, n-C14:1) → 2-Acyl-sn-glycero-3-phosphoglycerol (n-C14:1) + H+ + Tetradecenoate (n-C14:1)  (periplasm)
   MetaNetX MNXR102983

72. Cardiolipin synthase (periplasmic, n-C16:0)
   2 Phosphatidylglycerol (dihexadecanoyl, n-C16:0) ⇌ Cardiolipin (tetrahexadecanoyl, n-C16:0) + Glycerol  (periplasm)
   Genes: k141_107_27 or k141_409_89 or k141_62_6
   MetaNetX MNXR96784

73. Cardiolipin hydrolase (periplasm, n-C16:0)
   Cardiolipin (tetrahexadecanoyl, n-C16:0) + H2O → H+ + 1,2-dihexadecanoyl-sn-glycerol 3-phosphate + Phosphatidylglycerol (dihexadecanoyl, n-C16:0)  (periplasm)
   MetaNetX MNXR96777

74. Phosphatidate phosphatase (periplasmic, n-C16:0), EC 3.1.3.4
   H2O + 1,2-dihexadecanoyl-sn-glycerol 3-phosphate → 1,2-Diacyl-sn-glycerol (dihexadecanoyl, n-C16:0) + Phosphate  (periplasm)
   Genes: k141_146_10
   MetaNetX MNXR102350

75. Cardiolipin synthase (periplasmic, n-C16:1)
   2 Phosphatidylglycerol (dihexadec-9-enoyl, n-C16:1) ⇌ Cardiolipin (tetrahexadec-9-enoyl, n-C16:1) + Glycerol  (periplasm)
   Genes: k141_107_27 or k141_409_89 or k141_62_6
   MetaNetX MNXR96786

76. Cardiolipin hydrolase (periplasm, n-C16:1)
   Cardiolipin (tetrahexadec-9-enoyl, n-C16:1) + H2O → H+ + 1,2-dihexadec-9-enoyl-sn-glycerol 3-phosphate + Phosphatidylglycerol (dihexadec-9-enoyl, n-C16:1)  (periplasm)
   MetaNetX MNXR96778

77. Phosphatidate phosphatase (periplasmic, n-C16:1)
   H2O + 1,2-dihexadec-9-enoyl-sn-glycerol 3-phosphate → 1,2-Diacyl-sn-glycerol (dihexadec-9-enoyl, n-C16:1) + Phosphate  (periplasm)
   Genes: k141_146_10
   MetaNetX MNXR102353

78. Phospholipase A1 (phosphatidylglycerol, n-C16:1) (periplasm)
   H2O + Phosphatidylglycerol (dihexadec-9-enoyl, n-C16:1) → 2-Acyl-sn-glycero-3-phosphoglycerol (n-C16:1) + H+ + Hexadecenoate (n-C16:1)  (periplasm)
   MetaNetX MNXR102985

79. Cardiolipin synthase (periplasmic, n-C18:0)
   2 Phosphatidylglycerol (dioctadecanoyl, n-C18:0) ⇌ Cardiolipin (tetraoctadecanoyl, n-C18:0) + Glycerol  (periplasm)
   Genes: k141_107_27 or k141_409_89 or k141_62_6
   MetaNetX MNXR96787

80. Cardiolipin hydrolase (periplasm, n-C18:0)
   Cardiolipin (tetraoctadecanoyl, n-C18:0) + H2O → H+ + 1,2-dioctadecanoyl-sn-glycerol 3-phosphate + Phosphatidylglycerol (dioctadecanoyl, n-C18:0)  (periplasm)
   MetaNetX MNXR96779

81. Phosphatidate phosphatase (periplasmic, n-C18:0)
   H2O + 1,2-dioctadecanoyl-sn-glycerol 3-phosphate → 1,2-Diacyl-sn-glycerol (dioctadecanoyl, n-C18:0) + Phosphate  (periplasm)
   Genes: k141_146_10
   MetaNetX MNXR102354

82. Cardiolipin synthase (periplasmic, n-C18:1)
   2 Phosphatidylglycerol (dioctadec-11-enoyl, n-C18:1) ⇌ Cardiolipin (tetraoctadec-11-enoyl, n-C18:1) + Glycerol  (periplasm)
   Genes: k141_107_27 or k141_409_89 or k141_62_6
   MetaNetX MNXR96788

83. Cardiolipin hydrolase (periplasm, n-C18:1)
   Cardiolipin (tetraoctadec-11-enoyl, n-C18:1) + H2O → H+ + 1,2-dioctadec-11-enoyl-sn-glycerol 3-phosphate + Phosphatidylglycerol (dioctadec-11-enoyl, n-C18:1)  (periplasm)
   MetaNetX MNXR96780

84. Phosphatidate phosphatase (periplasmic, n-C18:1)
   H2O + 1,2-dioctadec-11-enoyl-sn-glycerol 3-phosphate → 1,2-Diacyl-sn-glycerol (dioctadec-11-enoyl, n-C18:1) + Phosphate  (periplasm)
   Genes: k141_146_10
   MetaNetX MNXR102356

85. Phospholipase A1 (phosphatidylglycerol, n-C18:1) (periplasm)
   H2O + Phosphatidylglycerol (dioctadec-11-enoyl, n-C18:1) → 2-Acyl-sn-glycero-3-phosphoglycerol (n-C18:1) + H+ + Octadecenoate (n-C18:1)  (periplasm)
   MetaNetX MNXR102987

86. Phosphatidylglycerol phosphate phosphatase (periplasm, n-C14:0)
   H2O + Phosphatidylglycerophosphate (ditetradecanoyl, n-C14:0) → Phosphatidylglycerol (ditetradecanoyl, n-C14:0) + Phosphate  (periplasm)
   Genes: k141_146_10 or k141_271_18
   MetaNetX MNXR102561

87. Phosphatidylglycerol phosphate phosphatase (periplasm, n-C14:1)
   H2O + Phosphatidylglycerophosphate (ditetradec-7-enoyl, n-C14:1) → Phosphatidylglycerol (ditetradec-7-enoyl, n-C14:1) + Phosphate  (periplasm)
   Genes: k141_146_10 or k141_271_18
   MetaNetX MNXR102562

88. Phosphatidylglycerol phosphate phosphatase (periplasm, n-C16:0), EC 3.1.3.27
   H2O + Phosphatidylglycerophosphate (dihexadecanoyl, n-C16:0) → Phosphatidylglycerol (dihexadecanoyl, n-C16:0) + Phosphate  (periplasm)
   Genes: k141_146_10 or k141_271_18
   MetaNetX MNXR102563

89. Phosphatidylglycerol phosphate phosphatase (periplasm, n-C16:1), EC 3.1.3.27
   H2O + Phosphatidylglycerophosphate (dihexadec-9-enoyl, n-C16:1) → Phosphatidylglycerol (dihexadec-9-enoyl, n-C16:1) + Phosphate  (periplasm)
   Genes: k141_146_10 or k141_271_18
   MetaNetX MNXR102565

90. Phosphatidylglycerol phosphate phosphatase (periplasm, n-C18:0), EC 3.1.3.27
   H2O + Phosphatidylglycerophosphate (dioctadecanoyl, n-C18:0) → Phosphatidylglycerol (dioctadecanoyl, n-C18:0) + Phosphate  (periplasm)
   Genes: k141_146_10 or k141_271_18
   MetaNetX MNXR102566

91. Phosphatidylglycerol phosphate phosphatase (periplasm, n-C18:1), EC 3.1.3.27
   H2O + Phosphatidylglycerophosphate (dioctadec-11-enoyl, n-C18:1) → Phosphatidylglycerol (dioctadec-11-enoyl, n-C18:1) + Phosphate  (periplasm)
   Genes: k141_146_10 or k141_271_18
   MetaNetX MNXR102567

92. Phospholipase A1 (phosphatidylethanolamine, n-C12:0) (periplasm)
   H2O + Phosphatidylethanolamine (didodecanoyl, n-C12:0) → 2-Acyl-sn-glycero-3-phosphoethanolamine (n-C12:0) + Dodecanoate (n-C12:0) + H+  (periplasm)
   MetaNetX MNXR102974

93. Phospholipase A1 (phosphatidylethanolamine, n-C14:0) (periplasm)
   H2O + Phosphatidylethanolamine (ditetradecanoyl, n-C14:0) → 2-Acyl-sn-glycero-3-phosphoethanolamine (n-C14:0) + H+ + Tetradecanoate (n-C14:0)  (periplasm)
   MetaNetX MNXR102975

94. Phospholipase A1 (phosphatidylethanolamine, n-C14:1) (periplasm)
   H2O + Phosphatidylethanolamine (ditetradec-7-enoyl, n-C14:1) → 2-Acyl-sn-glycero-3-phosphoethanolamine (n-C14:1) + H+ + Tetradecenoate (n-C14:1)  (periplasm)
   MetaNetX MNXR102976

95. Phospholipase A1 (phosphatidylethanolamine, n-C16:0) (periplasm), EC 3.1.1.32
   H2O + Phosphatidylethanolamine (dihexadecanoyl, n-C16:0) → 2-Acyl-sn-glycero-3-phosphoethanolamine (n-C16:0) + H+ + Hexadecanoate (n-C16:0)  (periplasm)
   MetaNetX MNXR102977

96. Phospholipase A1 (phosphatidylethanolamine, n-C16:1) (periplasm)
   H2O + Phosphatidylethanolamine (dihexadec-9enoyl, n-C16:1) → 2-Acyl-sn-glycero-3-phosphoethanolamine (n-C16:1) + H+ + Hexadecenoate (n-C16:1)  (periplasm)
   MetaNetX MNXR102978

97. Phospholipase A1 (phosphatidylethanolamine, n-C18:0) (periplasm), EC 3.1.1.32
   H2O + Phosphatidylethanolamine (dioctadecanoyl, n-C18:0) → 2-Acyl-sn-glycero-3-phosphoethanolamine (n-C18:0) + H+ + Octadecanoate (n-C18:0)  (periplasm)
   MetaNetX MNXR102979

98. Phospholipase A1  phosphatidylethanolamine  n C181   periplasm
   H2O + Phosphatidylethanolamine (dioctadec-11-enoyl, n-C18:1) → 2-Acyl-sn-glycero-3-phosphoethanolamine (n-C18:1) + H+ + Vaccenic acid  (periplasm)

99. Diacylglycerol kinase (n-C14:0)
   1,2-Diacyl-sn-glycerol (ditetradecanoyl, n-C14:0) + ATP → ADP + H+ + 1,2-ditetradecanoyl-sn-glycerol 3-phosphate  (cytosol)
   MetaNetX MNXR97092

100. CDP-diacylglycerol synthetase (n-C14:0), EC 2.7.7.41
   CTP + H+ + 1,2-ditetradecanoyl-sn-glycerol 3-phosphate → CDP-1,2-ditetradecanoylglycerol + Diphosphate  (cytosol)
   Genes: k141_355_50 or k141_62_35
   MetaNetX MNXR97155

101. Phosphatidate phosphatase (n-C14:0)
   H2O + 1,2-ditetradecanoyl-sn-glycerol 3-phosphate → 1,2-Diacyl-sn-glycerol (ditetradecanoyl, n-C14:0) + Phosphate  (cytosol)
   Genes: k141_146_10
   MetaNetX MNXR102348

102. Diacylglycerol kinase (n-C16:0), EC 2.7.1.107
   1,2-Diacyl-sn-glycerol (dihexadecanoyl, n-C16:0) + ATP → ADP + H+ + 1,2-dihexadecanoyl-sn-glycerol 3-phosphate  (cytosol)
   MetaNetX MNXR97094

103. CDP-diacylglycerol synthetase (n-C16:0), EC 2.7.7.41
   CTP + H+ + 1,2-dihexadecanoyl-sn-glycerol 3-phosphate → CDP-1,2-dihexadecanoylglycerol + Diphosphate  (cytosol)
   Genes: k141_355_50 or k141_62_35
   MetaNetX MNXR97157

104. Phosphatidate phosphatase (n-C16:0), EC 3.1.3.4
   H2O + 1,2-dihexadecanoyl-sn-glycerol 3-phosphate → 1,2-Diacyl-sn-glycerol (dihexadecanoyl, n-C16:0) + Phosphate  (cytosol)
   Genes: k141_146_10
   MetaNetX MNXR102350

105. Diacylglycerol kinase (n-C18:0)
   1,2-Diacyl-sn-glycerol (dioctadecanoyl, n-C18:0) + ATP → ADP + H+ + 1,2-dioctadecanoyl-sn-glycerol 3-phosphate  (cytosol)
   MetaNetX MNXR97098

106. CDP-diacylglycerol synthetase (n-C18:0), EC 2.7.7.41
   CTP + H+ + 1,2-dioctadecanoyl-sn-glycerol 3-phosphate → CDP-1,2-dioctadecanoylglycerol + Diphosphate  (cytosol)
   Genes: k141_355_50 or k141_62_35
   MetaNetX MNXR97160

107. Phosphatidate phosphatase (n-C18:0)
   H2O + 1,2-dioctadecanoyl-sn-glycerol 3-phosphate → 1,2-Diacyl-sn-glycerol (dioctadecanoyl, n-C18:0) + Phosphate  (cytosol)
   Genes: k141_146_10
   MetaNetX MNXR102354

108. Diacylglycerol kinase (n-C18:1)
   1,2-Diacyl-sn-glycerol (dioctadec-11-enoyl, n-C18:1) + ATP → ADP + H+ + 1,2-dioctadec-11-enoyl-sn-glycerol 3-phosphate  (cytosol)
   MetaNetX MNXR97100

109. CDP-diacylglycerol synthetase (n-C18:1), EC 2.7.7.41
   CTP + H+ + 1,2-dioctadec-11-enoyl-sn-glycerol 3-phosphate → CDP-1,2-dioctadec-11-enoylglycerol + Diphosphate  (cytosol)
   Genes: k141_355_50 or k141_62_35
   MetaNetX MNXR97161

110. Phosphatidate phosphatase (n-C18:1)
   H2O + 1,2-dioctadec-11-enoyl-sn-glycerol 3-phosphate → 1,2-Diacyl-sn-glycerol (dioctadec-11-enoyl, n-C18:1) + Phosphate  (cytosol)
   Genes: k141_146_10
   MetaNetX MNXR102356

Genes: k141_270_204, k141_300_15, k141_135_32, k141_355_51, k141_83_208, k141_107_27, k141_409_89, k141_62_6, k141_355_50, k141_62_35, k141_296_16, k141_397_35, k141_83_173, k141_83_83, k141_83_84, k141_146_10, k141_271_18, k141_271_20, k141_38_34, k141_38_35